AGORA2 Enterococcus faecalis Com 6: ROS detoxification
Organism: Enterococcus faecalis Com 6
3 reactions and 3 genes.

1. Superoxide Dismutase (SPODM), EC 1.15.1.1
   2 H+ + 2 superoxide => Hydrogen peroxide + O2  (cytosol)
   Genes: UE7_RS05215

2. hydrogen peroxide reductase (thioredoxin) (THIORDXi), EC 1.11.1.7
   Hydrogen peroxide + Reduced thioredoxin => 2 H2O + Oxidized thioredoxin  (cytosol)
   Genes: UE7_RS09505

3. Hydrogen-Peroxide:Hydrogen-Peroxide Oxidoreductase Ec:1.11.1.6 (r0010)
   2 Hydrogen peroxide => 2 H2O + O2  (cytosol)
   Genes: UE7_RS10115

Genes: UE7_RS05215, UE7_RS09505, UE7_RS10115